Organism: Caenorhabditis elegans
Category: Metabolite Pathway / Metabolic

Description:
A triglyceride (TG, triacylglycerol, TAG, or triacylglyceride) is an ester derived from glycerol and three fatty acids. Triglycerides are the main constituents of body fat in humans and other animals, as well as vegetable fat (Wikipedia). De novo biosynthesis of triglycerides is also known as the phosphatidic acid pathway. All membrane-localized enzymes are coloured dark green in the image. First, dihydroxyacetone phosphate (or glycerone phosphate) from glycolysis is used by the cytoplasmic enzyme glycerol-3-phosphate dehydrogenase [NAD(+)] to synthesize sn-glycerol 3-phosphate. Second, the mitochondrial outer membrane enzyme glycerol-3-phosphate acyltransferase esterifies an acyl-group to the sn-1 position of sn-glycerol 3-phosphate to form 1-acyl-sn-glycerol 3-phosphate (lysophosphatidic acid or LPA). The next three steps are localized to the endoplasmic reticulum membrane. The enzyme 1-acyl-sn-glycerol-3-phosphate acyltransferase converts LPA into phosphatidic acid (1,2-diacyl-sn-glycerol 3-phosphate) by esterifying an acyl-group to the sn-2 position of the glycerol backbone. Next, phosphatidate phosphatase catalyzes the conversion of phosphatidic acid into diacylglycerol. Last, the enzyme diacylglycerol O-acyltransferase synthesizes triacylglycerol from diacylglycerol and a fatty acyl-CoA.

Steps:
1. NADH + Dihydroxyacetone phosphate + Hydrogen Ion => NAD + Glycerol 3-phosphate; enzyme: Glycerol-3-phosphate dehydrogenase [NAD(+)], cytoplasmic (gpdh-2)
2. Tetradecanoyl-CoA + Glycerol 3-phosphate => Coenzyme A + LPA(14:0/0:0); enzyme: Probable glycerol-3-phosphate acyltransferase, mitochondrial (acl-6)
3. Transport: LPA(14:0/0:0) [Mitochondrial Outer Membrane] => LPA(14:0/0:0) [Endoplasmic Reticulum Membrane]
4. Isopentadecanoyl-CoA + LPA(14:0/0:0) => Coenzyme A + PA(14:0/i-15:0); enzyme: Putative 1-acyl-sn-glycerol-3-phosphate acyltransferase acl-1 (acl-1)
5. Water + PA(14:0/i-15:0) => DG(14:0/i-15:0/0:0) + Phosphate; enzyme: LiPIN (Mammalian lipodystrophy associated) homolog (lpin-1)
6. DG(14:0/i-15:0/0:0) + gamma-Linolenoyl-CoA => Coenzyme A + TG(14:0/i-15:0/18:3(6Z,9Z,12Z)); enzyme: O-acyltransferase (mboa-2)

Linked pathways:
Glycolysis via Dihydroxyacetone phosphate

Proteins:
Probable glycerol-3-phosphate dehydrogenase 2 (gpdh-2, P34517); O-acyltransferase (mboa-2, Q9NCE1); LiPIN (Mammalian lipodystrophy associated) homolog (lpin-1, Q9XXT5); Putative 1-acyl-sn-glycerol-3-phosphate acyltransferase acl-1 (acl-1, Q93841); Probable glycerol-3-phosphate acyltransferase, mitochondrial (acl-6, Q22949)

Metabolites:
Coenzyme A; DG(14:0/i-15:0/0:0); Dihydroxyacetone phosphate; Glycerol 3-phosphate; Hydrogen Ion; Isopentadecanoyl-CoA; LPA(14:0/0:0); NAD; NADH; PA(14:0/i-15:0); Phosphate; TG(14:0/i-15:0/18:3(6Z,9Z,12Z)); Tetradecanoyl-CoA; Water; gamma-Linolenoyl-CoA

References:
PMID 8944226, PMID 28978773, PMID 26121959, PMID 7906398, PMID 9851916, PMID 11171173

Pathway: De Novo Triacylglycerol Biosynthesis TG(14:0/i-15:0/18:3(6Z,9Z,12Z)) (SMP0085460, PW086479)